Path2Models BMID000000141728: Reactions with no subsystem (part 2 of 3)
Organism: Methanosphaerula palustris (strain ATCC BAA-1556 / DSM 19958 / E1-9c)
324 reactions and 323 genes.

reaction | equation | compartment | EC | gene rule | PMID
MNXR24308_i | a tRNA precursor with a 5' extension <-> a single-stranded RNA + an uncharged tRNA | intracellular | 3.1.26.5 | MetaCyc_GI2F_460_MONOMER or MetaCyc_GI2F_545_MONOMER or MetaCyc_GI2F_2588_MONOMER | -
MNXR19663_i | RNase III mRNA processing substrate <-> RNase III processing product mRNA + 2 a single-stranded RNA | intracellular | 3.1.26.3 | MetaCyc_GI2F_2282_MONOMER | -
MNXR37944_i | a tRNA precursor with a 5' extension and a long 3' trailer <-> a tRNA precursor with a 5' extension + a nucleoside monophosphate | intracellular | 3.1.13.1 | MetaCyc_GI2F_1236_MONOMER | -
MNXR61655_i | H2O + a RNA-DNA hybrid <-> DNA + a nucleoside monophosphate | intracellular | 3.1.26.4 | MetaCyc_GI2F_988_MONOMER | -
MNXR36394_i: 5'-ribonucleotide phosphohydrolase | H2O + a nucleoside monophosphate <-> ribonucleoside + phosphate | intracellular | 3.1.3.31, 3.1.3.5 | MetaCyc_GI2F_885_MONOMER or MetaCyc_GI2F_900_MONOMER or MetaCyc_GI2F_997_MONOMER or MetaCyc_GI2F_594_MONOMER | -
MNXR61637_i | H2O + single-stranded DNA <-> a single-stranded oligodeoxyribonucleotide + a nucleoside monophosphate | intracellular | 3.1.11.6 | MetaCyc_GI2F_540_MONOMER or MetaCyc_GI2F_541_MONOMER | -
MNXR59141_i: Deoxynucleoside triphosphate:DNA deoxynucleotidyltransferase | 2'-deoxyribonucleoside triphosphate + DNA <-> diphosphate(3-) + DNA | intracellular | 2.7.7.31, 2.7.7.49, 2.7.7.7 | MetaCyc_GI2F_1222_MONOMER or MetaCyc_GI2F_1787_MONOMER or MetaCyc_GI2F_418_MONOMER or MetaCyc_GI2F_2312_MONOMER | -
MNXR63932_i | H(+) + a 1,2-diacylglycerol-3-phosphate + CTP(3-) <-> diphosphate(3-) + a CDP-2,3,4-saturated-diacylglycerol | intracellular | 2.7.7.41 | MetaCyc_GI2F_2321_MONOMER | -
MNXR61937_i | diphosphate(3-) + AMP + deoxyribonucleotide <-> deoxyribonucleotide + ATP + (deoxynucleotides)(m) | intracellular | 6.5.1.1 | MetaCyc_GI2F_2851_MONOMER | -
MNXR55148_i | H(+) + ATP + coenzyme gamma-F420-2(4-) <-> H(+) + diphosphate(3-) + coenzyme F390 (adenosine) | intracellular | - | MetaCyc_GI2F_1802_MONOMER | -
MNXR20777_i | diphosphate(3-) + Cyclic-Phosphate-Terminated-RNAs + AMP <-> 3-Prime-Phosphate-Terminated-RNAs + ATP | intracellular | 6.5.1.4 | MetaCyc_GI2F_2763_MONOMER | -
MNXR63860_i | H(+) + MoO2-molybdopterin cofactor + GTP <-> diphosphate(3-) + Mo(VI)-molybdopterin guanine dinucleotide | intracellular | 2.7.7.77 | MetaCyc_GI2F_202_MONOMER or MetaCyc_GI2F_1741_MONOMER | -
MNXR55114_i | H(+) + 5-phosphoribosyl diphosphate + 4-aminobenzoate <-> diphosphate(3-) + CO(2) + 4-(β-D-ribofuranosyl)aminobenzene-5'-phosphate | intracellular | 2.4.2.- | MetaCyc_GI2F_1663_MONOMER | -
MNXR55232_i | 2-Amino-4-hydroxy-6-hydroxymethyl-7,8-dihydropteridine diphosphate + 4-(β-D-ribofuranosyl)aminobenzene-5'-phosphate <-> 2 H(+) + diphosphate(3-) + 7,8-H2pterin-6-yl-methyl-4-(β-D-ribofuranosyl)aminobenzene 5'-phosphate | intracellular | - | MetaCyc_GI2F_1568_MONOMER | -
MNXR20786_i | 2 H(+) + 7,8-H2pterin-6-yl-methyl-4-(β-D-ribofuranosyl)aminobenzene 5'-phosphate <-> 7,8-H2pterin-6-ylmethyl-l-(4-aminophenyl)-1-deoxy-D-ribitol 5'-phosphate | intracellular | - | - | -
MNXR20787_i | 7,8-H2pterin-6-ylmethyl-l-(4-aminophenyl)-1-deoxy-D-ribitol 5'-phosphate + H2O <-> 7,8-H2pterin-6-ylmethyl-l-(4-aminophenyl)-1-deoxy-D-ribitol + phosphate | intracellular | - | - | -
MNXR62123_i | 7,8-H2pterin-6-ylmethyl-l-(4-aminophenyl)-1-deoxy-D-ribitol + 5-phosphoribosyl diphosphate <-> 7,8-H2pterin-6-ylmethyl-l-(4-aminophenyl)-1-deoxy-5-[1-α -D- ribofuranosyl 5-phosphate]-D-ribitol + diphosphate(3-) | intracellular | 2.4.2.- | - | -
MNXR20784_i | H(+) + canavaninosuccinate + diphosphate(3-) + AMP <-> O-ureidohomoserine + ATP + L-aspartate(1-) | intracellular | 6.3.4.5 | MetaCyc_GI2F_2379_MONOMER | -
MNXR23556_i | carbamoyl phosphate(2-) + L-canaline <-> O-ureidohomoserine + phosphate | intracellular | 2.1.3.- | MetaCyc_GI2F_2417_MONOMER | -
MNXR8594_i: L-aspartate:NADP+ oxidoreductase (deaminating) | H2O + L-aspartate(1-) + NADP(+) <-> H(+) + NH4(+) + oxaloacetate + NADPH | intracellular | 1.4.1.21 | MetaCyc_GI2F_1455_MONOMER or MetaCyc_GI2F_2847_MONOMER | -
MNXR21397_i | H(+) + diphosphate(3-) + N-acetylmuramoyl-L-alanyl-D-isoglutaminyl-N-(β-D-asparaginyl)-L-lysyl-D-alanyl-D-alanine-diphosphoundecaprenyl-N-acetylglucosamine + AMP <-> N-acetylmuramoyl-L-alanyl-D-isoglutaminyl-N-(β-D-asparatyl)-L-lysyl-D-alanyl-D-alanine-diphosphoundecaprenyl-N-acetylglucosamine + NH4(+) + ATP | intracellular | 6.3.1.- | MetaCyc_GI2F_863_MONOMER or MetaCyc_GI2F_1333_MONOMER | -
MNXR37222_i | 4 H(+) + H2O + 4 porphobilinogen(1-) <-> 4 H(+) + 4 NH4(+) + hydroxymethylbilane | intracellular | 2.5.1.61 | MetaCyc_GI2F_1770_MONOMER | -
MNXR32575_i | H2O + uroporphyrinogen III(8-) <-> hydroxymethylbilane | intracellular | 4.2.1.75 | MetaCyc_GI2F_1769_MONOMER | -
MNXR5580_i | NH4(+) + 2-oxobutanoate <-> L-homoserine zwitterion | intracellular | 4.4.1.1 | MetaCyc_GI2F_1184_MONOMER | -
RXN-14049 | L-homoserine zwitterion <-> H(+) + 2-aminobut-2-enoate: C4H6NO2 + H2O | intracellular | - | MetaCyc_GI2F_1184_MONOMER | -
RXN-14048 | L-cystathionine dizwitterion <-> H(+) + 2-aminobut-2-enoate: C4H6NO2 + L-cysteine zwitterion | intracellular | - | MetaCyc_GI2F_1184_MONOMER | -
MNXR15807_i: O3-acetyl-L-serine:thiosulfate 2-amino-2-carboxyethyltransferase (reducing, L-cysteine-forming) | H(+) + thioredoxin + trioxidosulfanidosulfate(1-) + O-acetyl-L-serine zwitterion <-> thioredoxin disulfide + acetate + L-cysteine zwitterion + HSO(3)(-) | intracellular | 2.5.1.47, 2.5.1.49, 4.2.99.8 | cysK or MPAL_RS05680 or MPAL_RS05785 or MPAL_RS06045 | -
MNXR15376_i: O3-Acetyl-L-serine acetate-lyase (adding hydrogen sulfide) | 2 H(+) + acetate + L-selenocysteine zwitterion <-> H(+) + O-acetyl-L-serine zwitterion + hydrogen selenide | intracellular | 2.5.1.47 | MetaCyc_GI2F_1256_MONOMER | -
MNXR585_i: O-acetyl-L-homoserine:methanethiol 3-amino-3-carboxypropyltransferase | H(+) + acetate + L-methionine zwitterion <-> methanethiol + O-acetyl-L-homoserine zwitterion | intracellular | 2.5.1.49, 4.2.99.10 | MetaCyc_GI2F_279_MONOMER or MetaCyc_GI2F_1170_MONOMER or MetaCyc_GI2F_1191_MONOMER or MetaCyc_GI2F_1245_MONOMER | -
MNXR32316_i | H(+) + S-adenosyl-L-homocysteine + acetate + precorrin-6A <-> precorrin-5(8-) + S-adenosyl-L-methionine + H2O | intracellular | 2.1.1.152 | MetaCyc_GI2F_1766_MONOMER | -
MNXR37815_i | H(+) + S-adenosyl-L-homocysteine + cobalt-precorrin-3 <-> S-adenosyl-L-methionine + cobalt-precorrin-2 | intracellular | 2.1.1.151 | MetaCyc_GI2F_1767_MONOMER | -
MNXR63613_i | 4 H(+) + cobalt-precorrin-2 <-> precorrin-2(7-) + Co(2+) | intracellular | 4.99.1.3 | MetaCyc_GI2F_697_MONOMER | -
MNXR4115_i | H(+) + precorrin-3A(7-) + S-adenosyl-L-homocysteine <-> S-adenosyl-L-methionine + precorrin-2(7-) | intracellular | 2.1.1.130 | MetaCyc_GI2F_1764_MONOMER | -
MNXR5286_i | H(+) + 2 S-adenosyl-L-homocysteine + precorrin-2(7-) <-> 2 S-adenosyl-L-methionine + uroporphyrinogen III(8-) | intracellular | 2.1.1.107 | MetaCyc_GI2F_1166_MONOMER or MetaCyc_GI2F_1709_MONOMER | -
MNXR37816_i | H(+) + S-adenosyl-L-methionine + cobalt-precorrin-3 <-> S-adenosyl-L-homocysteine + cobalt-precorrin-4 | intracellular | 2.1.1.131 | MetaCyc_GI2F_1764_MONOMER | -
MNXR37817_i | S-adenosyl-L-homocysteine + cobalt-precorrin-5A <-> S-adenosyl-L-methionine + cobalt-precorrin-4 | intracellular | 2.1.1.133 | MetaCyc_GI2F_1766_MONOMER | -
MNXR36765_i | 2 H(+) + precorrin-4(8-) + S-adenosyl-L-homocysteine <-> S-adenosyl-L-methionine + precorrin-3B | intracellular | 2.1.1.131 | MetaCyc_GI2F_1764_MONOMER | -
MNXR37261_i | H2O + NAD(+) + precorrin-3B <-> H(+) + NADH(2-) + precorrin-3A(7-) + dioxygen | intracellular | 1.14.13.83 | - | -
MNXR20704_i | H2O + octanal + NAD(+) <-> 2 H(+) + NADH(2-) + octanoate | intracellular | 1.2.1.3 | MetaCyc_GI2F_578_MONOMER | -
MNXR61443_i | H(+) + NADH(2-) + 2-methylacetoacetyl-CoA(4-) <-> 2-methyl-3-hydroxybutyryl-CoA + NAD(+) | intracellular | 1.1.1.178 | MetaCyc_GI2F_1441_MONOMER | -
MNXR64201_i | H2O + 2-methylbut-2-enoyl-CoA <-> 2-methyl-3-hydroxybutyryl-CoA | intracellular | 4.2.1.17 | - | -
RXN66-479 | phytenal: C20H38O + NAD(+) + H2O <-> phytenate: C20H37O2 + NADH(2-) + 2 H(+) | intracellular | - | - | -
MNXR63378_i | NADH(2-) + CO(2) + 2-oxobutanoate <-> β-methyl-D-malate + NAD(+) | intracellular | - | MetaCyc_GI2F_2201_MONOMER | -
MNXR32040_i: (S)-3-methyl-2-oxopentanoate:NAD+ 2-oxidoreductase (CoA-methylbutanoylating) | CoA + (S)-3-methyl-2-oxovalerate + NAD(+) <-> NADH(2-) + CO(2) + 2-methylbutanoyl-CoA | intracellular | 1.2.1.-, 1.2.1.25 | MetaCyc_GI2F_681_MONOMER | -
MNXR36760_i | an oxidized electron-transfer flavoprotein + 2-methylbutanoyl-CoA <-> a reduced electron-transfer flavoprotein + 2-methylbut-2-enoyl-CoA | intracellular | 1.3.8.5 | - | -
MNXR20180_i | crotonoyl-CoA(4-) + a reduced electron-transfer flavoprotein <-> an oxidized electron-transfer flavoprotein + butanoyl-CoA | intracellular | 1.3.8.1 | - | -
MNXR37192_i | 2-methylbutanoyl-CoA + an [apo BCAA dehydrogenase E2 protein] N6-dihydrolipoyl-L-lysine <-> [lipoamide acyltransferase] N6-S-[2-methylbutanoyl]dihydrolipoyl-L-lysine + CoA | intracellular | 2.3.1.168 | - | -
MNXR20554_i | (S)-3-methyl-2-oxovalerate + an [apo BCAA dehydrogenase E2 protein] N6-lipoyl-L-lysine <-> [lipoamide acyltransferase] N6-S-[2-methylbutanoyl]dihydrolipoyl-L-lysine + CO(2) | intracellular | 1.2.4.4 | - | -
MNXR22038_i | H(+) + a reduced hydrogenase 3 + CO(2) <-> an oxidized hydrogenase 3 + formate | intracellular | - | MetaCyc_GI2F_199_MONOMER or MetaCyc_GI2F_590_MONOMER or MetaCyc_GI2F_1552_MONOMER | -
MNXR62576_i | 2 H(+) + a reduced hydrogenase 3 <-> an oxidized hydrogenase 3 + H2 | intracellular | - | - | -
MNXR61038_i: hydrogen:2-(2,3-dihydropentaprenyloxy)phenazine oxidoreductase | methanophenazine + H2 <-> dihydromethanophenazine | intracellular | 1.12.2.-, 1.12.98.3 | MetaCyc_GI2F_2296_MONOMER | -
MNXR8196_i | methanophenazine + coenzyme M + coenzyme B(3-) <-> CoM-S-S-CoB(4-) + dihydromethanophenazine | intracellular | 1.8.98.1 | MetaCyc_GI2F_794_MONOMER or MetaCyc_GI2F_2299_MONOMER or MetaCyc_GI2F_795_MONOMER or MetaCyc_GI2F_2298_MONOMER | -
MNXR23058_i | methanophenazine + a reduced cofactor F420 <-> dihydromethanophenazine + an oxidized factor F420 | intracellular | - | MetaCyc_GI2F_88_MONOMER | -
MNXR19297_i | H(+) + an oxidized factor F420 + 5,10-methylenetetrahydromethanopterin(3-) <-> a reduced cofactor F420 + 5,10-(methanylylidene)tetrahydromethanopterin(2-) | intracellular | 1.5.99.9 | MetaCyc_GI2F_334_MONOMER | -
MNXR20547_i | 5-methyl-5,6,7,8-tetrahydromethanopterin + an oxidized factor F420 <-> a reduced cofactor F420 + 5,10-methylenetetrahydromethanopterin(3-) | intracellular | 1.5.99.11 | MetaCyc_GI2F_332_MONOMER | -
MNXR36583_i: Coenzyme B:coenzyme M:methanophenazine oxidoreductase | coenzyme M + Coenzyme B <-> CoM-S-S-CoB(4-) | intracellular | 1.8.98.1 | hdrB or hdrC or MPAL_RS11195 | -
MNXR3450_i | methyl-CoM(1-) + coenzyme B(3-) <-> CoM-S-S-CoB(4-) + methane | intracellular | 2.8.4.1 | MetaCyc_GI2F_2367_MONOMER or MetaCyc_GI2F_2364_MONOMER or MetaCyc_GI2F_2368_MONOMER | -
MNXR59109_i: Reduced ferredoxin:dinitrogen oxidoreductase (ATP-hydrolysing) | H2 <-> 2 H(+) + 2 e(-) | intracellular | 1.18.6.1 | MetaCyc_GI2F_2296_MONOMER | -
MNXR2552_i: glycinamide ribonucleotide transformylase | H(+) + N(2)-formyl-N(1)-(5-phospho-D-ribosyl)glycinamide(2-) + ADP + phosphate <-> ATP + formate + N(1)-(5-phospho-D-ribosyl)glycinamide(1-) | intracellular | 2.1.2.- | MetaCyc_GI2F_544_MONOMER | -
MNXR20824_i | H2O + GTP <-> H(+) + diphosphate(3-) + 7,8-dihydro-D-neopterin 2',3'-cyclic phosphate(1-) + formate | intracellular | 3.5.4.n2 | MetaCyc_GI2F_84_MONOMER | -
MNXR22084_i | H2O + 7,8-dihydro-D-neopterin 2',3'-cyclic phosphate(1-) <-> H(+) + 7,8-dihydroneopterin 2'-phosphate | intracellular | - | - | -
MNXR22085_i | phosphate + 7,8-dihydroneopterin <-> 7,8-dihydroneopterin 2'-phosphate + H2O | intracellular | 3.6.1.- | - | -
MNXR1579_i | H2O + 7,8-dihydro-D-neopterin 2',3'-cyclic phosphate(1-) <-> H(+) + 7,8-dihydroneopterin 3'-phosphate(2-) | intracellular | - | - | -
MNXR2834_i: GTP 7,8-8,9-dihydrolase | H2O + GTP <-> H(+) + formate + 7,8-dihydroneopterin 3'-triphosphate(4-) | intracellular | 3.5.4.16 | MetaCyc_GI2F_84_MONOMER | -
MNXR63502_i | H(+) + ATP + molybdopterin(3-) <-> diphosphate(3-) + adenylyl-molybdopterin | intracellular | 2.7.7.75 | MetaCyc_GI2F_158_MONOMER | -
MNXR61222_i: adenylyl-molybdopterin:molybdate molybdate transferase (AMP-forming) | H(+) + molybdic acid + adenylyl-molybdopterin <-> 3 H(+) + AMP + H2O + MoO2-molybdopterin cofactor | intracellular | 2.10.1.1 | MetaCyc_GI2F_158_MONOMER | -
MNXR9544_i | diphosphate(3-) + precursor Z <-> GTP | intracellular | 4.1.99.18 | MetaCyc_GI2F_814_MONOMER | -
MNXR4373_i: diphosphate phosphohydrolase | H(+) + 2 phosphate <-> diphosphate(3-) + H2O | intracellular | 3.6.1.1 | MetaCyc_GI2F_1758_MONOMER or MetaCyc_GI2F_1872_MONOMER | -
MNXR62640_i | 2 H(+) + 2-Methyl-4-amino-5-hydroxymethylpyrimidine diphosphate + 2-(2-carboxy-4-methylthiazol-5-yl)ethyl phosphate <-> diphosphate(3-) + CO(2) + thiamine(1+) monophosphate(2-) | intracellular | 2.5.1.3 | MetaCyc_GI2F_1736_MONOMER | -
MNXR62641_i | 2 H(+) + 2-Methyl-4-amino-5-hydroxymethylpyrimidine diphosphate + (R,Z)- 2-(2-carboxy-4-methylthiazol-5(2H)-ylidene)ethyl phosphate <-> diphosphate(3-) + CO(2) + thiamine(1+) monophosphate(2-) | intracellular | 2.5.1.3 | MetaCyc_GI2F_1736_MONOMER | -
RXN-13824 | precorrin-6B + S-adenosyl-L-methionine <-> precorrin-7: C44H52N4O14 + S-adenosyl-L-homocysteine + CO(2) + 3 H(+) | intracellular | - | - | -
MNXR9218_i | 2 H(+) + S-adenosyl-L-homocysteine + cobalt-precorrin-6A <-> S-adenosyl-L-methionine + cobalt-precorrin-5B | intracellular | 2.1.1.195 | MetaCyc_GI2F_1762_MONOMER | -
MNXR9226_i | H2O + cobalt-precorrin-5A <-> H(+) + cobalt-precorrin-5B + acetaldehyde | intracellular | 3.7.1.12 | - | -
MNXR62271_i | ethanol + L-glutamine residue <-> an ubiquinol + acetaldehyde | intracellular | 1.1.5.5 | MetaCyc_GI2F_1438_MONOMER or MetaCyc_GI2F_1454_MONOMER or MetaCyc_GI2F_2840_MONOMER | -
MNXR62045_i | 5 H(+) + NADH(2-) + L-glutamine residue <-> 4 H(+) + an ubiquinol + NAD(+) | intracellular | 1.6.5.3 | MetaCyc_GI2F_868_MONOMER or MetaCyc_GI2F_2794_MONOMER or MetaCyc_GI2F_2795_MONOMER | -
MNXR64189_i | succinate(2-) + L-glutamine residue <-> an ubiquinol + fumarate(2-) | intracellular | 1.3.5.1 | MetaCyc_GI2F_412_MONOMER | -
MNXR63948_i | (S)-dihydroorotate + L-glutamine residue <-> an ubiquinol + orotate | intracellular | 1.3.5.2, 1.3.99.11 | - | -
MNXR22505_i | L-canavanine + fumarate(2-) <-> canavaninosuccinate | intracellular | 4.3.2.1 | MetaCyc_GI2F_1105_MONOMER | -
MNXR22917_i | H(+) + NADH(2-) + a [2-oxoglutarate dehydrogenase E2 protein] N6-lipoyl-L-lysine <-> a [2-oxoglutarate dehydrogenase E2 protein] N6-dihydrolipoyl-L-lysine + NAD(+) | intracellular | 1.8.1.4 | - | -
MNXR63852_i | H(+) + a [2-oxoglutarate dehydrogenase E2 protein] N6-dihydrolipoyl-L-lysine + succinyl-CoA <-> CoA + a [2-oxoglutarate dehydrogenase E2 protein] N6-S-succinyldihydrolipoyl-L-lysine | intracellular | 2.3.1.61 | - | -
MNXR19607_i | 2 H(+) + a [2-oxoglutarate dehydrogenase E2 protein] N6-lipoyl-L-lysine + 2-oxoglutarate <-> a [2-oxoglutarate dehydrogenase E2 protein] N6-S-succinyldihydrolipoyl-L-lysine + CO(2) | intracellular | 1.2.4.2 | - | -
MNXR3069_i | D-threo-isocitrate(3-) + NADP(+) <-> CO(2) + 2-oxoglutarate + NADPH | intracellular | 1.1.1.42 | MetaCyc_GI2F_2201_MONOMER | -
MNXR61480_i | CO(2) + 2 reduced ferredoxin + succinyl-CoA <-> CoA + 2 oxidized ferredoxin + 2-oxoglutarate | intracellular | 1.2.7.3 | MetaCyc_GI2F_1998_MONOMER or MetaCyc_GI2F_1562_MONOMER | -
RXN-14040 | 2 reduced ferredoxin + NADP(+) + H(+) <-> 2 oxidized ferredoxin + NADPH | intracellular | - | MetaCyc_GI2F_1877_MONOMER | -
MNXR2293_i: Ferredoxin:NADP+ oxidoreductase | H(+) + 2 reduced ferredoxin + NADP(+) <-> 2 oxidized ferredoxin + NADPH | intracellular | 1.18.1.2 | - | -
MNXR8401_i: 3-(indol-3-yl)pyruvate:ferredoxin oxidoreductase (decarboxylating,CoA-indole-acetylating) | CO(2) + reduced ferredoxin + indol-3-ylacetyl-CoA(4-) <-> CoA + oxidized ferredoxin + 3-(indol-3-yl)pyruvate | intracellular | 1.2.7.8 | MetaCyc_GI2F_2827_MONOMER or MetaCyc_GI2F_2828_MONOMER | -
MNXR57133_i: aldehyde:ferredoxin oxidoreductase | 3 H(+) + 2 reduced ferredoxin + fatty acid anion <-> 2 oxidized ferredoxin + H2O + aldehyde | intracellular | 1.2.7.5 | MetaCyc_GI2F_1602_MONOMER | -
MNXR37389_i: alcohol:azurin oxidoreductase | a primary alcohol + an oxidized azurin <-> aldehyde + a reduced azurin | intracellular | 1.1.9.1 | MetaCyc_GI2F_1438_MONOMER or MetaCyc_GI2F_1454_MONOMER or MetaCyc_GI2F_2840_MONOMER | -
MNXR37386_i | 2 an oxidized cytochrome cL + a primary alcohol <-> 2 a reduced cytochrome cL + aldehyde | intracellular | 1.1.2.7 | MetaCyc_GI2F_1438_MONOMER or MetaCyc_GI2F_1454_MONOMER or MetaCyc_GI2F_2840_MONOMER | -
MNXR57132_i | H(+) + CO(2) + reduced ferredoxin <-> oxidized ferredoxin + H2O + carbon monoxide | intracellular | 1.2.7.4 | MetaCyc_GI2F_828_MONOMER or MetaCyc_GI2F_829_MONOMER | -
MNXR24112_i | H(+) + pyruvate + a [pyruvate dehydrogenase E2 protein] N6-lipoyl-L-lysine <-> CO(2) + a [pyruvate dehydrogenase E2 protein] N6-S-acetyldihydrolipoyl-L-lysine | intracellular | 1.2.4.1 | - | -
MNXR62612_i | Thiamine diphosphate + a [pyruvate dehydrogenase E2 protein] N6-S-acetyldihydrolipoyl-L-lysine <-> a [pyruvate dehydrogenase E2 protein] N6-lipoyl-L-lysine + 2-Hydroxyethyl-ThPP | intracellular | - | - | -
MNXR56370_i: 2-Acetolactate pyruvate-lyase (carboxylating) | pyruvate + 2-Hydroxyethyl-ThPP <-> H(+) + 2-acetyllactate + Thiamine diphosphate | intracellular | 2.2.1.6 | MPAL_RS10940 or ilvN or ilvB | -
MNXR20389_i | glycine + a [glycine-cleavage complex H protein] N6-lipoyl-L-lysine <-> a [glycine-cleavage complex H protein] N6-aminomethyldihydrolipoyl-L-lysine + CO(2) | intracellular | 1.4.4.2 | - | -
MNXR20390_i | a [glycine-cleavage complex H protein] N6-aminomethyldihydrolipoyl-L-lysine + (6S)-5,6,7,8-tetrahydrofolate <-> a [glycine-cleavage complex H protein] N6-dihydrolipoyl-L-lysine + NH4(+) + (6R)-5,10-methylenetetrahydrofolate | intracellular | 2.1.2.10 | - | -
MNXR23378_i | H(+) + NADH(2-) + a [glycine-cleavage complex H protein] N6-lipoyl-L-lysine <-> a [glycine-cleavage complex H protein] N6-dihydrolipoyl-L-lysine + NAD(+) | intracellular | 1.8.1.4 | - | -
MNXR22918_i | H(+) + NADH(2-) + an [apo BCAA dehydrogenase E2 protein] N6-lipoyl-L-lysine <-> an [apo BCAA dehydrogenase E2 protein] N6-dihydrolipoyl-L-lysine + NAD(+) | intracellular | 1.8.1.4 | - | -
MNXR18591_i: R09093 | (6R)-5,10-methylenetetrahydrofolate + H2O <-> formaldehyde + (6S)-5,6,7,8-tetrahydrofolate | intracellular | - | - | -
MNXR4427_i: methanol:hydrogen-peroxide oxidoreductase | 2 H2O + formaldehyde <-> methanol + hydrogen peroxide | intracellular | 1.11.1.21, 1.11.1.6, 1.11.1.7 | katG | -
MNXR21002_i | H(+) + methanol + indole-3-acetate <-> methyl indole-3-acetate + H2O | intracellular | 3.1.1.1 | MetaCyc_GI2F_1467_MONOMER or MetaCyc_GI2F_1953_MONOMER | -
MNXR62209_i | H2O + methyl (-)-jasmonate <-> H(+) + methanol + jasmonate | intracellular | 3.1.1.1 | MetaCyc_GI2F_1467_MONOMER or MetaCyc_GI2F_1953_MONOMER | -
MNXR24752_i | H(+) + methanol + salicylate <-> methyl salicylate + H2O | intracellular | 3.1.1.1 | MetaCyc_GI2F_1467_MONOMER or MetaCyc_GI2F_1953_MONOMER | -
MNXR62022_i | methanol + peptidyl-glutamate <-> a protein-L-glutamate--O5-methyl-ester + H2O | intracellular | 3.1.1.61 | MetaCyc_GI2F_1369_MONOMER or MetaCyc_GI2F_1906_MONOMER | -
MNXR61903_i | S-adenosyl-L-methionine + peptidyl-glutamate <-> a protein-L-glutamate--O5-methyl-ester + S-adenosyl-L-homocysteine | intracellular | 2.1.1.80 | MetaCyc_GI2F_1365_MONOMER or MetaCyc_GI2F_1815_MONOMER or MetaCyc_GI2F_2521_MONOMER | -
MNXR1632_i | H(+) + S-adenosyl-L-homocysteine + ubiquinol-8 <-> S-adenosyl-L-methionine + 3-demethylubiquinol-8 | intracellular | 2.1.1.64 | MetaCyc_GI2F_1534_MONOMER | -
RXN-13826 | precorrin-7: C44H52N4O14 + S-adenosyl-L-methionine <-> precorrin-8X(7-) + S-adenosyl-L-homocysteine + 2 H(+) | intracellular | - | - | -
MNXR19359_i: R02961 | H(+) + DNA-6-Methyl-Amino-Purines + S-adenosyl-L-homocysteine <-> DNA-Adenines + S-adenosyl-L-methionine | intracellular | 2.1.1.72 | MetaCyc_GI2F_720_MONOMER | -
MNXR19361_i | H(+) + S-adenosyl-L-homocysteine + a protein L-β-isoaspartate α-methyl ester <-> S-adenosyl-L-methionine + a [protein]-L-β-isoaspartate | intracellular | 2.1.1.77 | MetaCyc_GI2F_323_MONOMER | -
MNXR21425_i | H(+) + diphthine in eEF-2 + S-adenosyl-L-homocysteine <-> S-adenosyl-L-methionine + 2-[3-carboxy-3-(dimethylammonio)propyl]-L-histidine in eEF-2 | intracellular | 2.1.1.98 | MetaCyc_GI2F_117_MONOMER | -
MNXR21426_i | H(+) + S-adenosyl-L-homocysteine + 2-[3-carboxy-3-(dimethylammonio)propyl]-L-histidine in eEF-2 <-> S-adenosyl-L-methionine + 2-[3-carboxy-3-(methylammonio)propyl]-L-histidine in eEF-2 | intracellular | 2.1.1.98 | MetaCyc_GI2F_117_MONOMER | -
MNXR37393_i | H(+) + S-adenosyl-L-homocysteine + 2-[3-carboxy-3-(methylammonio)propyl]-L-histidine in eEF-2 <-> S-adenosyl-L-methionine + 2-(3-carboxy-3-aminopropyl)-L-histidine in eEF-2 | intracellular | 2.1.1.98 | MetaCyc_GI2F_117_MONOMER | -